Cardiolipin Biosynthesis CL(20:5(5Z,8Z,11Z,14Z,17Z)/18:1(9Z)/16:1(9Z)/18:2(9Z,12Z)) (SMP0241079)

Organism: Homo sapiens
Category: Metabolite Pathway / Metabolic

Summary:
Cardiolipin (CL) is an important component of the inner mitochondrial membrane where it constitutes about 20% of the total lipid composition. It is essential for the optimal function of numerous enzymes that are involved in mitochondrial energy metabolism (Wikipedia). Cardiolipin biosynthesis occurs mainly in the mitochondria, but there also exists an alternative synthesis route for CDP-diacylglycerol that takes place in the endoplasmic reticulum. This second route may supplement this pathway. All membrane-localized enzymes are coloured dark green in the image. First, dihydroxyacetone phosphate (or glycerone phosphate) from glycolysis is used by the cytosolic enzyme glycerol-3-phosphate dehydrogenase [NAD(+)] to synthesize sn-glycerol 3-phosphate. Second, the mitochondrial outer membrane enzyme glycerol-3-phosphate acyltransferase esterifies an acyl-group to the sn-1 position of sn-glycerol 3-phosphate to form 1-acyl-sn-glycerol 3-phosphate (lysophosphatidic acid or LPA). Third, the enzyme 1-acyl-sn-glycerol-3-phosphate acyltransferase converts LPA into phosphatidic acid (PA or 1,2-diacyl-sn-glycerol 3-phosphate) by esterifying an acyl-group to the sn-2 position of the glycerol backbone. PA is then transferred to the inner mitochondrial membrane to continue cardiolipin synthesis. Fourth, magnesium-dependent phosphatidate cytidylyltransferase catalyzes the conversion of PA into CDP-diacylglycerol. Fifth, CDP-diacylglycerol--glycerol-3-phosphate 3-phosphatidyltransferase synthesizes phosphatidylglycerophosphate (PGP). Sixth, phosphatidylglycerophosphatase and protein-tyrosine phosphatase dephosphorylates PGP to form phosphatidylglycerol (PG). Last, cardiolipin synthase catalyzes the synthesis of cardiolipin by transferring a phosphatidyl group from a second CDP-diacylglycerol to PG. It requires a divalent metal cation cofactor.

Reactions among these elements:
1. Dihydroxyacetone phosphate + NADH => Glycerol 3-phosphate + NAD; enzyme: Glycerol-3-phosphate dehydrogenase [NAD(+)], cytoplasmic (GPD1)
2. Eicosapentaenoyl-CoA + Glycerol 3-phosphate => Coenzyme A + LysoPA(20:5(5Z,8Z,11Z,14Z,17Z)/0:0); enzyme: Glycerol-3-phosphate acyltransferase (GPAM)

Proteins:
Glycerol-3-phosphate dehydrogenase [NAD(+)], cytoplasmic (GPD1, P21695); 1-Acyl-sn-glycerol-3-phosphate acyltransferase epsilon (AGPAT5, Q9NUQ2); Phosphatidate cytidylyltransferase 2 (CDS2, O95674); CDP-diacylglycerol--glycerol-3-phosphate 3-phosphatidyltransferase, mitochondrial (PGS1, Q32NB8); Phosphatidylglycerophosphatase and protein-tyrosine phosphatase 1 (PTPMT1, Q8WUK0); Cardiolipin synthase (CRLS1, Q9UJA2); Glycerol-3-phosphate acyltransferase

Genes in the diagram:
GPAM

Metabolites:
CDP-DG(16:1(9Z)/18:2(9Z,12Z)); Coenzyme A; Cytidine monophosphate; Cytidine triphosphate; Dihydroxyacetone phosphate; Eicosapentaenoyl-CoA; Glycerol 3-phosphate; Hydrogen Ion; LysoPA(20:5(5Z,8Z,11Z,14Z,17Z)/0:0); NAD; NADH; Oleoyl-CoA; PA(20:5(5Z,8Z,11Z,14Z,17Z)/18:1(9Z)); PG(16:0/16:0); Phosphate; Pyrophosphate; Water

References:
PMID 16678169, PMID 21173190, PMID 22409430, PMID 16460752, PMID 24549054, PMID 7772607, PMID 14702039, PMID 17974005